Pathway: Nitrotoluene degradation - Enterobacter sp. ODB01
KEGG pathway end00633
Organism: Enterobacter sp. ODB01 (Prokaryotes > Bacteria > Enterobacteria > Enterobacter)
Derived from the reference map by orthology, which does not show that the pathway is active here.
Class: Metabolism > Xenobiotics biodegradation and metabolism

Reactions
* Trinitrotoluene => 4-Hydroxylamino-2,6-dinitrotoluene. Trinitrotoluene + 2 NADPH + 2 H+ <=> 4-Hydroxylamino-2,6-dinitrotoluene + 2 NADP+ + H2O (R08014, EC 1.-.-.-). Catalysed by nitroreductase: A4308_11115; nitroreductase / dihydropteridine reductase: A4308_09485; N-ethylmaleimide reductase: A4308_14255, A4308_15130.
* Trinitrotoluene => 4-Hydroxylamino-2,6-dinitrotoluene. Trinitrotoluene + 2 NADH + 2 H+ <=> 4-Hydroxylamino-2,6-dinitrotoluene + 2 NAD+ + H2O (R08017, EC 1.-.-.-). Catalysed by nitroreductase: A4308_11115; nitroreductase / dihydropteridine reductase: A4308_09485; N-ethylmaleimide reductase: A4308_14255, A4308_15130.
* Trinitrotoluene => 2-Hydroxylamino-4,6-dinitrotoluene. Trinitrotoluene + 2 NADH + 2 H+ <=> 2-Hydroxylamino-4,6-dinitrotoluene + 2 NAD+ + H2O (R08042, EC 1.-.-.-). Catalysed by nitroreductase: A4308_11115; nitroreductase / dihydropteridine reductase: A4308_09485; N-ethylmaleimide reductase: A4308_14255, A4308_15130.
